One subsystem of AGORA2 Streptococcus salivarius K12, a genome-scale metabolic model of Streptococcus salivarius K12, version 2.01: 6 reactions and 8 genes.

1. D-Glutamate hydro-lyase (cyclizing)
   D-Glutamate <=> 5-Oxo-D-proline + H2O  (cytosol)
   Genes: WP_002890467.1 or RSSL_RS03380

2. glutamate racemase, EC 5.1.1.3
   D-Glutamate <=> L-glutamate  (cytosol)
   Genes: 1200793.3.235.peg

3. L-Alanine Transaminase, EC 2.6.1.2
   2-Oxoglutarate + L-alanine <=> L-glutamate + Pyruvate  (cytosol)
   Genes: 1200793.3.1635.peg

4. ATP:L-glutamate 1-phosphotransferase
   ATP + L-glutamate + H+ <=> ADP + L-Glutamyl 1-phosphate  (cytosol)
   Genes: WP_002891914.1 or RSSL_RS09140

5. Glutamine Synthetase, EC 6.3.1.2
   ATP + L-glutamate + Ammonium => ADP + L-glutamine + H+ + phosphate  (cytosol)
   Genes: 1200793.3.1777_18.peg

6. glutamate dehydrogenase (NADP), EC 1.4.1.4
   L-glutamate + H2O + NADP+ <=> 2-Oxoglutarate + H+ + NADPH + Ammonium  (cytosol)
   Genes: 1200793.3.381_8.peg

Genes: 1200793.3.1635.peg, WP_002891914.1, RSSL_RS09140, 1200793.3.1777_18.peg, 1200793.3.381_8.peg, WP_002890467.1, RSSL_RS03380, 1200793.3.235.peg

Subsystem: Glutamate metabolism